Pyruvate metabolism in an organism or community that the file does not name
Subsystem of iRC1080 (opencobra/m_model_collection), a genome-scale metabolic model of an organism or community that the file does not name. It holds 18 reactions and 21 genes.
The model file names no subsystems; reactions are grouped by the subsystem or pathway that their identifiers have in BiGG, VMH, KEGG or MetaCyc, so a group may be only a fragment of its pathway.

1. Pyruvate dehydrogenase (lipoamide), mitochondrial irreversible (PDHam2mi), EC 1.2.4.1
   2-(alpha-Hydroxyethyl)thiamine diphosphate + Lipoamide → Thiamine diphosphate + S-Acetyldihydrolipoamide  (mitochondria)
   Genes: (CRv4_Au5.s1.g2234.t1 and CRv4_Au5.s7.g14191.t1) or (CRv4_Au5.s1.g2234.t1 and CRv4_Au5.s3.g10466.t1) or (CRv4_Au5.s23.g9893.t1 and CRv4_Au5.s29.g10106.t1)

2. acetyl-CoA synthetase (ACS), EC 6.2.1.1
   Acetate + ATP + CoA → Diphosphate + Acetyl-CoA + AMP  (cytosol)
   Genes: CRv4_Au5.s23.g9850.t1

3. Acetaldehyde dehydrogenase (acetylating) (ACALD), EC 1.2.1.10
   NAD+ + Acetaldehyde + CoA → Acetyl-CoA + H+ + NADH  (cytosol)
   Genes: CRv4_Au5.s20.g8212.t1

4. Acetaldehyde dehydrogenase (acetylating), chloroplast (ACALDh), EC 1.2.1.10
   CoA + Acetaldehyde + NAD+ → H+ + Acetyl-CoA + NADH  (chloroplast)
   Genes: CRv4_Au5.s20.g8212.t1

5. Acetyl-CoA carboxylase (ACCOAhi), EC 6.4.1.2
   Acetyl-CoA + Bicarbonate + ATP → Phosphate + Malonyl-CoA + ADP  (chloroplast)
   Genes: (CRv4_Au5.s17.g7349.t1 and CRv4_Au5.s12.g2759.t1) or (CRv4_Au5.s17.g7349.t1 and CRv4_Au5.s12.g3449.t1) or (CRv4_Au5.s17.g7349.t1 and CRv4_Au5.s8.g14652.t1)

6. 2-isopropylmalate synthase, chloroplast (IPPSh), EC 2.3.3.13
   H2O + 3-Methyl-2-oxobutanoate + Acetyl-CoA → H+ + CoA + 3-Carboxy-3-hydroxy-4-methylpentanoate  (chloroplast)
   Genes: CRv4_Au5.s6.g12572.t1

7. phosphotransacetylase (PTArh), EC 2.3.1.8
   Phosphate + Acetyl-CoA ⇌ Acetyl phosphate + CoA  (chloroplast)
   Genes: CRv4_Au5.s17.g7027.t1 or CRv4_Au5.s9.g15405.t1

8. acetate kinase, chloroplast (ACKrh), EC 2.7.2.1, 2.7.2.15
   Acetate + ATP ⇌ Acetyl phosphate + ADP  (chloroplast)
   Genes: CRv4_Au5.s17.g7241.t1 or CRv4_Au5.s9.g15407.t1

9. Acylphosphatase (APhi), EC 3.6.1.7
   Acetyl phosphate + H2O → H+ + Phosphate + Acetate  (chloroplast)
   Genes: CRv4_Au5.s12.g3901.t1

10. acetate kinase, mitochondrial (ACKrm), EC 2.7.2.1, 2.7.2.15
   ATP + Acetate ⇌ ADP + Acetyl phosphate  (mitochondria)
   Genes: CRv4_Au5.s17.g7241.t1 or CRv4_Au5.s9.g15407.t1

11. phosphotransacetylase, mitochondrial (PTArm), EC 2.3.1.8
   Acetyl-CoA + Phosphate ⇌ CoA + Acetyl phosphate  (mitochondria)
   Genes: CRv4_Au5.s17.g7027.t1 or CRv4_Au5.s9.g15405.t1

12. Hydroxyacylglutathione hydrolase (GLYOXm), EC 3.1.2.6
   (R)-S-Lactoylglutathione + H2O → Reduced glutathione + D-Lactate + H+  (mitochondria)
   Genes: CRv4_Au5.s12.g4217.t1

13. D-lactate dehydrogenase (LDHm), EC 1.1.1.28
   NAD+ + D-Lactate ⇌ NADH + H+ + Pyruvate  (mitochondria)
   Genes: CRv4_Au5.s7.g13927.t1

14. Formate C-acetyltransferase, mitochondrial (PFLACTm), EC 2.3.1.54
   CoA + Pyruvate → Formate + Acetyl-CoA  (mitochondria)
   Genes: CRv4_Au5.s1.g1862.t1

15. acetaldehyde-CoA dehydrogenase, mitochondrial (ACDHmi)
   2 NADH + 2 H+ + Acetyl-CoA → CoA + 2 NAD+ + Ethanol  (mitochondria)
   Genes: CRv4_Au5.s16.g6436.t1 or CRv4_Au5.s20.g8212.t1

16. pyruvate carboxy-lyase (acetaldehyde-forming) (PYRDC), EC 4.1.1.1
   H+ + Pyruvate → Acetaldehyde + CO2  (mitochondria)
   Genes: CRv4_Au5.s3.g10466.t1

17. L-lactate dehydrogenase (LLDHh), EC 1.1.1.27
   L-Lactate + NAD+ ⇌ H+ + Pyruvate + NADH  (chloroplast)

18. pyruvate formate lyase (PFLh), EC 2.3.1.54
   Pyruvate + CoA → Acetyl-CoA + Formate  (chloroplast)
   Genes: CRv4_Au5.s1.g1862.t1